One subsystem of Shewanella_baltica_S32_bc27__testmultiplegenomes_RAST_fbamodel_SEED_model (TheMEMOLab/SalmonMicrobialGenomeAtlas_SMGA), a genome-scale metabolic model of Shewanella baltica: 17 reactions and 25 genes.
The model file names no subsystems; reactions are grouped by the subsystem or pathway that their identifiers have in BiGG, VMH, KEGG or MetaCyc, so a group may be only a fragment of its pathway.

1. ATP oxaloacetate carboxy lyase transphosphorylatingphosphoenolpyruvate forming, EC 4.1.1.49
   ATP + Oxaloacetate => ADP + CO2 + Phosphoenolpyruvate  (cytosol_0)
   Genes: Shewanella_baltica_S32_bc27__testmultiplegenomes.RAST.CDS.158

2. ATP pyruvate 2 O phosphotransferase, EC 2.7.1.40
   ADP + Phosphoenolpyruvate + H+ => ATP + Pyruvate  (cytosol_0)
   Genes: Shewanella_baltica_S32_bc27__testmultiplegenomes.RAST.CDS.2107

3. pyruvate thiamin diphosphate acetaldehydetransferase decarboxylating, EC 1.2.4.1, 2.2.1.6, 4.1.1.1
   Pyruvate + TPP + H+ => CO2 + 2-Hydroxyethyl-ThPP  (cytosol_0)
   Genes: ((Shewanella_baltica_S32_bc27__testmultiplegenomes.RAST.CDS.4108 or Shewanella_baltica_S32_bc27__testmultiplegenomes.RAST.CDS.2479) and (Shewanella_baltica_S32_bc27__testmultiplegenomes.RAST.CDS.4109 or Shewanella_baltica_S32_bc27__testmultiplegenomes.RAST.CDS.2478)) or Shewanella_baltica_S32_bc27__testmultiplegenomes.RAST.CDS.4025

4. 2-(alpha-Hydroxyethyl)thiamine diphosphate:lipoamide, EC 1.2.4.1
   Lipoamide + 2-Hydroxyethyl-ThPP => TPP + S-Acetyldihydrolipoamide  (cytosol_0)
   Genes: Shewanella_baltica_S32_bc27__testmultiplegenomes.RAST.CDS.4025

5. acetyl-CoA:enzyme N6-(dihydrolipoyl)lysine S-acetyltransferase, EC 2.3.1.12
   CoA + S-Acetyldihydrolipoamide => Acetyl-CoA + Dihydrolipoamide  (cytosol_0)
   Genes: Shewanella_baltica_S32_bc27__testmultiplegenomes.RAST.CDS.4024

6. 2 phospho D glycerate hydro lyase phosphoenolpyruvate forming, EC 4.2.1.11
   2-Phospho-D-glycerate <=> H2O + Phosphoenolpyruvate  (cytosol_0)
   Genes: Shewanella_baltica_S32_bc27__testmultiplegenomes.RAST.CDS.3321

7. beta-D-Glucose 6-phosphate ketol-isomerase, EC 5.3.1.9
   beta-D-Glucose 6-phosphate <=> D-fructose-6-phosphate  (cytosol_0)
   Genes: Shewanella_baltica_S32_bc27__testmultiplegenomes.RAST.CDS.1112

8. 2-Phospho-D-glycerate 2,3-phosphomutase, EC 5.4.2.1, 5.4.2.11, 5.4.2.12
   2-Phospho-D-glycerate <=> 3-Phosphoglycerate  (cytosol_0)
   Genes: Shewanella_baltica_S32_bc27__testmultiplegenomes.RAST.CDS.50

9. ATP:3-phospho-D-glycerate 1-phosphotransferase, EC 2.7.2.3
   ATP + 3-Phosphoglycerate <=> ADP + 1,3-Bisphospho-D-glycerate  (cytosol_0)
   Genes: Shewanella_baltica_S32_bc27__testmultiplegenomes.RAST.CDS.3642

10. D-Glyceraldehyde-3-phosphate:NAD+ oxidoreductase(phosphorylating), EC 1.2.1.12, 1.2.1.59
   NAD + Phosphate + Glyceraldehyde3-phosphate <=> NADH + H+ + 1,3-Bisphospho-D-glycerate  (cytosol_0)
   Genes: Shewanella_baltica_S32_bc27__testmultiplegenomes.RAST.CDS.2135 or Shewanella_baltica_S32_bc27__testmultiplegenomes.RAST.CDS.523

11. D-Glyceraldehyde-3-phosphate:NADP+ oxidoreductase(phosphorylating), EC 1.2.1.13, 1.2.1.59
   NADPH + H+ + 1,3-Bisphospho-D-glycerate => NADP + Phosphate + Glyceraldehyde3-phosphate  (cytosol_0)
   Genes: Shewanella_baltica_S32_bc27__testmultiplegenomes.RAST.CDS.2138

12. D glyceraldehyde 3 phosphate aldose ketose isomerase, EC 5.3.1.1
   Glyceraldehyde3-phosphate <=> Glycerone-phosphate  (cytosol_0)
   Genes: Shewanella_baltica_S32_bc27__testmultiplegenomes.RAST.CDS.3432

13. Ethanol:NAD+ oxidoreductase, EC 1.1.1.1, 1.1.1.71
   NAD + Ethanol <=> NADH + H+ + Acetaldehyde  (cytosol_0)
   Genes: Shewanella_baltica_S32_bc27__testmultiplegenomes.RAST.CDS.1956 or Shewanella_baltica_S32_bc27__testmultiplegenomes.RAST.CDS.2464 or Shewanella_baltica_S32_bc27__testmultiplegenomes.RAST.CDS.3254

14. Acetaldehyde:NAD+ oxidoreductase, EC 1.2.1.3, 1.2.1.5
   H2O + NAD + Acetaldehyde => NADH + Acetate + 2 H+  (cytosol_0)
   Genes: Shewanella_baltica_S32_bc27__testmultiplegenomes.RAST.CDS.265 or Shewanella_baltica_S32_bc27__testmultiplegenomes.RAST.CDS.1001

15. Acetate:CoA ligase (AMP-forming), EC 6.2.1.1
   ATP + CoA + Acetate => PPi + AMP + Acetyl-CoA + H+  (cytosol_0)
   Genes: Shewanella_baltica_S32_bc27__testmultiplegenomes.RAST.CDS.1778

16. alpha-D-Glucose 1-phosphate 1,6-phosphomutase, EC 5.4.2.2, 5.4.2.5
   Glucose-1-phosphate <=> D-glucose-6-phosphate  (cytosol_0)
   Genes: Shewanella_baltica_S32_bc27__testmultiplegenomes.RAST.CDS.2127

17. D glucose 1 epimerase, EC 5.1.3.3
   D-Glucose <=> beta-D-Glucose  (cytosol_0)
   Genes: Shewanella_baltica_S32_bc27__testmultiplegenomes.RAST.CDS.2241 or Shewanella_baltica_S32_bc27__testmultiplegenomes.RAST.CDS.3828

Subsystem: Glycolysis / Gluconeogenesis